A KEGG organism pathway
Organism: Sutcliffiella horikoshii (Prokaryotes > Bacteria > Bacilli > Sutcliffiella)
Genes are placed on KEGG's reference pathway by orthology. The organism may not use every step.

## Reaction sequence 1 (genes listed for only part of it)
(1) Sulfate => Adenylyl sulfate. ATP + Sulfate <=> Diphosphate + Adenylyl sulfate (R00529, EC 2.7.7.4). Catalysed by sulfate adenylyltransferase: B4U37_02465.
(2) Adenylyl sulfate => 3'-Phosphoadenylyl sulfate. ATP + Adenylyl sulfate <=> ADP + 3'-Phosphoadenylyl sulfate (R00509, EC 2.7.1.25). Catalysed by adenylylsulfate kinase: B4U37_02470.
(3) 3'-Phosphoadenylyl sulfate => Sulfite. Thioredoxin + 3'-Phosphoadenylyl sulfate <=> Thioredoxin disulfide + Sulfite + Adenosine 3',5'-bisphosphate (R02021, EC 1.8.4.8). Catalysed by phosphoadenosine phosphosulfate reductase: B4U37_02455.
(4) Sulfite => Hydrogen sulfide. Reaction R00858 or R00859. No gene is listed for this step.

## Further reactions
Hydrogen sulfide => L-Cysteine. O-Acetyl-L-serine + Hydrogen sulfide <=> L-Cysteine + Acetate (R00897, EC 2.5.1.47). Catalysed by cysteine synthase: B4U37_00425, B4U37_17165.

## Other genes on the map
B4U37_05135: Crp/Fnr family transcriptional regulator [K16937; EC 1.8.5.2]

This pathway is Sulfur cycle - Sutcliffiella horikoshii.
KEGG pathway bhk01320
Class: Pathway map

Sulfur is one of the six most common chemical elements CHNOPS that constitute living organisms. This map shows a biogeochemical cycle of sulfur compounds and how different microorganisms are responsible for chemical transformations under different environments including atmospheric, hydrospheric and lithospheric environments. Details of chemical reactions and responsible enzymes are shown in map00920 for Sulfur metabolism. Here chemical transformations are represented by KEGG modules, including sulfur reduction from elemental sulfur to hydrogen sulfide by sulfur-reducing bacteria and archaea, sulfide oxidation from hydrogen sulfide to elemental sulfur by sulfur-oxidizing phototrophs, sulfur oxidataion from thiosulfate to sulfate by sulfur-oxidizing chemotrophs, dissimilatory sulfate reduction by sulfate-reducing bacteria and archaea, and assimilatory sulfate reduction by both prokaryotes and eukaryotes excluding animals.

## Modules complete in this genome
Cysteine biosynthesis, serine => cysteine (M00021)
